One subsystem of KBase model GCF_000007045.1, a genome-scale metabolic model of Streptococcus pneumoniae R6: 17 reactions and 4 genes.
The model file names no subsystems; reactions are grouped by the subsystem or pathway that their identifiers have in BiGG, VMH, KEGG or MetaCyc, so a group may be only a fragment of its pathway.

- ATP + L-Glutamate + tRNA-Glu → PPi + AMP + H+ + L-Glutamyl-tRNA-Glu in the cytosol. L-Glutamate:tRNA(Glu) ligase (AMP-forming) (EC 6.1.1.17, 6.1.1.24), encoded by spr1881.
- O2 + 4 H+ + 4 Fe2+ ⇌ 2 H2O + 4 fe3 in the cytosol. Fe(II):oxygen oxidoreductase (EC 1.16.3.1), encoded by spr1430.
- Protoporphyrin + Fe2+ ⇌ Heme + 2 H+ in the cytosol. protoheme ferro-lyase (protoporphyrin-forming) (EC 4.99.1.1), encoded by spr0914.
- Nicotinate ribonucleotide + Dimethylbenzimidazole → H+ + Niacin + alpha-Ribazole 5'-phosphate in the cytosol. Nicotinate-nucleotide:dimethylbenzimidazole phospho-D-ribosyltransferase (EC 2.4.2.21), no gene assigned.
- H2O + alpha-Ribazole 5'-phosphate → Phosphate + alpha-Ribazole in the cytosol. alpha-ribazole 5-phosphate phosphatase (EC 3.1.3.73), no gene assigned.
- alpha-Ribazole + Adenosylcobinamide-GDP → H+ + GMP + Calomide in the cytosol. Adenosylcobalamin 5'-phosphate synthase (EC 2.7.8.26), no gene assigned.
- 2 5-Aminolevulinate → 2 H2O + H+ + Porphobilinogen in the cytosol. 5-aminolevulinate hydro-lyase (adding 5-aminolevulinate and cyclizing; porphobilinogen-forming) (EC 4.2.1.24), no gene assigned.
- H2O + 4 Porphobilinogen → 4 NH3 + Hydroxymethylbilane in the cytosol. porphobilinogen:(4-[2-carboxyethyl]-3-[carboxymethyl]pyrrol-2-yl)methyltransferase (hydrolysing) (EC 2.5.1.61, 4.3.1.8), no gene assigned.
- Hydroxymethylbilane → H2O + UroporphyrinogenIII in the cytosol. Hydroxymethylbilane hydro-lyase(cyclizing) (EC 4.2.1.75), no gene assigned.
- 4 H+ + UroporphyrinogenIII → 4 CO2 + CoproporphyrinogenIII in the cytosol. Uroporphyrinogen-III carboxy-lyase (EC 4.1.1.37), no gene assigned.
- O2 + 2 H+ + CoproporphyrinogenIII ⇌ 2 H2O + 2 CO2 + ProtoporphyrinogenIX in the cytosol. Coproporphyrinogen:oxygen oxidoreductase(decarboxylating) (EC 1.3.3.3), encoded by spr1266.
- 2 S-Adenosyl-L-methionine + UroporphyrinogenIII → 2 S-Adenosyl-homocysteine + H+ + Precorrin 2 in the cytosol. S-Adenosyl-L-methionine:uroporphyrin-III C-methyltransferase (EC 2.1.1.107), no gene assigned.
- NAD + Precorrin 2 → NADH + 2 H+ + Sirohydrochlorin in the cytosol. S-Adenosyl-L-methionine:uroporphyrin-III C-methyltransferase (EC 1.3.1.76), no gene assigned.
- Sirohydrochlorin + Fe2+ → 2 H+ + Siroheme in the cytosol. S-Adenosyl-L-methionine:uroporphyrin-III C-methyltransferase (EC 4.99.1.4), no gene assigned.
- ATP + H+ + Cobinamide → Triphosphate + Adenosyl cobinamide in the cytosol. ATP:cobinamide Cobeta-adenosyltransferase (EC 2.5.1.17), no gene assigned.
- ATP + Adenosyl cobinamide → ADP + H+ + Adenosyl cobinamide phosphate in the cytosol. Adenosyl cobinamide kinase (EC 2.7.1.156), no gene assigned.
- GTP + Adenosyl cobinamide phosphate → PPi + H+ + Adenosylcobinamide-GDP in the cytosol. Adenosyl cobinamide phosphate guanyltransferase (EC 2.7.7.62), no gene assigned.

Subsystem: Porphyrin and chlorophyll metabolism